A KEGG organism pathway
Organism: Yersinia entomophaga (Prokaryotes > Bacteria > Enterobacteria > Yersinia) (part 7 of 9)
Projected from a reference pathway through KEGG orthologs, so not all of it need apply to this organism.

[Further reactions]
Acetyl phosphate <=> Acetate. Acetyl phosphate + H2O <=> Acetate + Orthophosphate (R00317, EC 3.6.1.7). Catalysed by acylphosphatase: PL78_02900.
Pyruvate <=> Acetyl-CoA. Acetyl-CoA + Formate <=> CoA + Pyruvate (R00212, EC 2.3.1.54). Catalysed by formate C-acetyltransferase: PL78_02590.
Pyruvate <=> (R)-Lactate. (R)-Lactate + NAD+ <=> Pyruvate + NADH + H+ (R00704, EC 1.1.1.28). Catalysed by D-lactate dehydrogenase (quinone): PL78_01810; D-lactate dehydrogenase: PL78_05575.
Pyruvate <=> L-Cysteine. L-Cysteine + H2O <=> Hydrogen sulfide + Pyruvate + Ammonia (R00782, EC 4.4.1.1, 4.4.1.13). Catalysed by cystathionine gamma-lyase: PL78_02315; cysteine-S-conjugate beta-lyase: PL78_09790, PL78_11915; cysteine-S-conjugate beta-lyase: PL78_05175.
L-Cystine <=> Thiocysteine. L-Cystine + H2O <=> Pyruvate + Ammonia + Thiocysteine (R02408, EC 4.4.1.1, 4.4.1.13). Catalysed by cystathionine gamma-lyase: PL78_02315; cysteine-S-conjugate beta-lyase: PL78_09790, PL78_11915; cysteine-S-conjugate beta-lyase: PL78_05175.
L-Cysteate <=> 3-Sulfopyruvate. L-Cysteate + 2-Oxoglutarate <=> 3-Sulfopyruvate + L-Glutamate (R02433, EC 2.6.1.1). Catalysed by aspartate aminotransferase: PL78_02725.
D-Alanine <=> D-Alanyl-D-alanine. ATP + 2 D-Alanine <=> ADP + Orthophosphate + D-Alanyl-D-alanine (R01150, EC 6.3.2.4). Catalysed by D-alanine-D-alanine ligase: ddl (PL78_14000), PL78_18415.
Pyruvate <=> Mercaptopyruvate. Mercaptopyruvate + Thioredoxin <=> Hydrogen sulfide + Pyruvate + Thioredoxin disulfide (R03105, EC 2.8.1.2). Catalysed by thiosulfate/3-mercaptopyruvate sulfurtransferase: sseA (PL78_01860).
L-Cysteine <=> D-Cysteine (R00903, EC 5.1.1.10). Catalysed by amino-acid racemase: PL78_16435.
D-Cysteine <=> Pyruvate. D-Cysteine + H2O <=> Hydrogen sulfide + Ammonia + Pyruvate (R01874, EC 4.4.1.15). Catalysed by D-cysteine desulfhydrase: PL78_17800.
Pyruvate <=> Acetate. Pyruvate + Ubiquinone + H2O <=> Acetate + Ubiquinol + CO2 (R03145, EC 1.2.5.1). Catalysed by pyruvate dehydrogenase (quinone): PL78_02470.
3-Sulfinylpyruvate <=> 3-Sulfino-L-alanine. 3-Sulfino-L-alanine + 2-Oxoglutarate <=> 3-Sulfinylpyruvate + L-Glutamate (R02619, EC 2.6.1.1). Catalysed by aspartate aminotransferase: PL78_02725.
L-Cysteine + [Enzyme]-cysteine <=> [Enzyme]-S-sulfanylcysteine. [Enzyme]-cysteine + L-Cysteine <=> [Enzyme]-S-sulfanylcysteine + L-Alanine (R07460, EC 2.8.1.7). Catalysed by cysteine desulfurase: PL78_15450.
Pyruvate <=> (R)-Lactate. (R)-Lactate + Quinone <=> Pyruvate + Hydroquinone (R11591, EC 1.1.5.12). Catalysed by D-lactate dehydrogenase (quinone): PL78_01810.
Mercaptopyruvate <=> L-Cysteine. L-Cysteine + 2-Oxoglutarate <=> Mercaptopyruvate + Glutamate (R00896, EC 2.6.1.1). Catalysed by aspartate aminotransferase: PL78_02725.
Methylglyoxal <=> Hydroxyacetone. Methylglyoxal + NADPH + H+ <=> Hydroxyacetone + NADP+ (R02528, EC 1.1.1.-). Catalysed by NADP-dependent alcohol dehydrogenase: PL78_09805.
Phosphoenolpyruvate <=> Pyruvate. Nucleoside triphosphate + Pyruvate <=> NDP + Phosphoenolpyruvate (R02320, EC 2.7.1.40). Catalysed by pyruvate kinase: PL78_04480, PL78_05960.
Oxaloacetate <=> L-Aspartate. L-Aspartate + H2O + Oxygen <=> Oxaloacetate + Ammonia + Hydrogen peroxide (R00357, EC 1.4.3.16). Catalysed by L-aspartate oxidase: PL78_15225.
2-Oxoglutarate <=> Succinyl-CoA. 2-Oxoglutarate + CoA + NAD+ <=> Succinyl-CoA + CO2 + NADH + H+ (R08549, EC 1.2.1.105). Catalysed by 2-oxoglutarate dehydrogenase E1 component: PL78_01455; dihydrolipoyl dehydrogenase: PL78_07710, PL78_14115; 2-oxoglutarate dehydrogenase E2 component (dihydrolipoamide succinyltransferase): PL78_01460.
D-Glutamate <=> D-Glutamine. D-Glutamine + H2O <=> D-Glutamate + Ammonia (R01579, EC 3.5.1.2). Catalysed by glutaminase: PL78_09490.
L-Glutamine <=> D-Glutamine (R00579, EC 5.1.1.10). Catalysed by amino-acid racemase: PL78_16435.
Long-chain acyl-[acyl-carrier protein] <=> 5'-Methylthioadenosine. Acyl-[acyl-carrier protein] + S-Adenosyl-L-methionine <=> Acyl-carrier protein + 5'-Methylthioadenosine + N-Acyl-L-homoserine lactone (R08940, EC 2.3.1.184). Catalysed by acyl homoserine lactone synthase: PL78_03850.
2-Methylprop-2-enoyl-CoA <=> (S)-3-Hydroxyisobutyryl-CoA. 2-Methylprop-2-enoyl-CoA + H2O <=> (S)-3-Hydroxyisobutyryl-CoA (R04224, EC 4.2.1.17). Catalysed by 3-hydroxyacyl-CoA dehydrogenase / enoyl-CoA hydratase / 3-hydroxybutyryl-CoA epimerase: fadJ; 3-hydroxyacyl-CoA dehydrogenase / enoyl-CoA hydratase / 3-hydroxybutyryl-CoA epimerase / enoyl-CoA isomerase: fadB.
(9Z,12Z,15Z)-Octadecatrienoic acid <=> Phosphatidylcholine. Phosphatidylcholine + H2O <=> 1-Acyl-sn-glycero-3-phosphocholine + (9Z,12Z,15Z)-Octadecatrienoic acid (R07859, EC 3.1.1.4). Catalysed by phospholipase A1/A2: PL78_07375.
(9Z,12Z,15Z)-Octadecatrienoic acid <=> Phosphatidylcholine. Phosphatidylcholine + H2O <=> 2-Acyl-sn-glycero-3-phosphocholine + (9Z,12Z,15Z)-Octadecatrienoic acid (R07860, EC 3.1.1.32). Catalysed by phospholipase A1/A2: PL78_07375.
D-Phenylalanine <=> Phenylpyruvate. D-Phenylalanine + H2O + Quinone <=> Phenylpyruvate + Ammonia + Hydroquinone (R01374, EC 1.4.5.1). Catalysed by D-amino-acid dehydrogenase: PL78_04625.
L-Phenylalanine <=> N-Acetyl-L-phenylalanine. Acetyl-CoA + L-Phenylalanine <=> CoA + N-Acetyl-L-phenylalanine (R00693, EC 2.3.1.53). Catalysed by L-phenylalanine/L-methionine N-acetyltransferase: PL78_11845.
L-Phenylalanine <=> Phenethylamine. L-Phenylalanine <=> Phenethylamine + CO2 (R00699, EC 4.1.1.28). Catalysed by aromatic-L-amino-acid/L-tryptophan decarboxylase: PL78_05340.
Itaconate <=> Itaconyl-CoA. ATP + Itaconate + CoA <=> ADP + Orthophosphate + Itaconyl-CoA (R02404, EC 6.2.1.5). Catalysed by succinyl-CoA synthetase alpha subunit: PL78_01470; succinyl-CoA synthetase beta subunit: sucC.
Glycerone phosphate <=> Methylglyoxal. Glycerone phosphate <=> Methylglyoxal + Orthophosphate (R01016, EC 4.2.3.3). Catalysed by methylglyoxal synthase: PL78_02855.
GTP <=> GMP. GTP + H2O <=> GMP + Diphosphate (R00426, EC 3.6.1.9). Catalysed by nucleoside triphosphate diphosphatase: mazG.
GTP <=> Guanosine 3'-diphosphate 5'-triphosphate. ATP + GTP <=> AMP + Guanosine 3'-diphosphate 5'-triphosphate (R00429, EC 2.7.6.5). Catalysed by GTP pyrophosphokinase: relA (PL78_14335); GTP diphosphokinase / guanosine-3',5'-bis(diphosphate) 3'-diphosphatase: PL78_08100.
Guanosine 3'-diphosphate 5'-triphosphate <=> Guanosine 3',5'-bis(diphosphate). Guanosine 3'-diphosphate 5'-triphosphate + H2O <=> Guanosine 3',5'-bis(diphosphate) + Orthophosphate (R03409, EC 3.6.1.11, 3.6.1.40). Catalysed by exopolyphosphatase / guanosine-5'-triphosphate,3'-diphosphate pyrophosphatase: PL78_07560, PL78_15685.
Guanosine 3',5'-bis(diphosphate) <=> GDP. Guanosine 3',5'-bis(diphosphate) + H2O <=> GDP + Diphosphate (R00336, EC 3.1.7.2). Catalysed by GTP diphosphokinase / guanosine-3',5'-bis(diphosphate) 3'-diphosphatase: PL78_08100.
GDP <=> GTP. GTP + Pyruvate <=> GDP + Phosphoenolpyruvate (R00430, EC 2.7.1.40). Catalysed by pyruvate kinase: PL78_04480, PL78_05960.
GTP <=> 3',5'-Cyclic GMP. GTP <=> 3',5'-Cyclic GMP + Diphosphate (R00434, EC 4.6.1.1). Catalysed by adenylate cyclase, class 1: cyaA (PL78_07435); adenylate cyclase, class 2: PL78_01815.
3',5'-Cyclic GMP <=> GMP. 3',5'-Cyclic GMP + H2O <=> GMP (R01234, EC 3.1.4.17). Catalysed by 3',5'-cyclic-nucleotide phosphodiesterase: PL78_01385.
GMP <=> Guanosine. ATP + Guanosine <=> ADP + GMP (R01228, EC 2.7.1.73). Catalysed by inosine kinase: PL78_00765.
Guanine <=> GMP. GMP + Diphosphate <=> Guanine + 5-Phospho-alpha-D-ribose 1-diphosphate (R01229, EC 2.4.2.22, 2.4.2.8). Catalysed by hypoxanthine phosphoribosyltransferase: PL78_14175; xanthine phosphoribosyltransferase: PL78_06600.
Xanthine <=> Xanthosine 5'-phosphate. Xanthosine 5'-phosphate + Diphosphate <=> Xanthine + 5-Phospho-alpha-D-ribose 1-diphosphate (R02142, EC 2.4.2.22, 2.4.2.8). Catalysed by hypoxanthine phosphoribosyltransferase: PL78_14175; xanthine phosphoribosyltransferase: PL78_06600.
Xanthosine 5'-phosphate <=> Xanthosine. Xanthosine 5'-phosphate + H2O <=> Xanthosine + Orthophosphate (R02719, EC 3.1.3.5). Catalysed by 5'-nucleotidase: PL78_01255; 5'/3'-nucleotidase: surE; 5'-nucleotidase / UDP-sugar diphosphatase: ushA.
Xanthosine <=> Xanthine. Xanthosine + Orthophosphate <=> Xanthine + alpha-D-Ribose 1-phosphate (R02297, EC 2.4.2.1). Catalysed by purine-nucleoside phosphorylase: deoD; purine/pyrimidine-nucleoside phosphorylase: PL78_06515.
dGTP <=> dGMP. dGTP + H2O <=> dGMP + Diphosphate (R01855, EC 3.6.1.-). Catalysed by XTP/dITP diphosphohydrolase: PL78_09475.
dGTP <=> Deoxyguanosine. dGTP + H2O <=> Deoxyguanosine + Triphosphate (R01856, EC 3.1.5.1). Catalysed by dGTPase: PL78_14315.
Deoxyguanosine <=> dGMP. dGMP + H2O <=> Deoxyguanosine + Orthophosphate (R01968, EC 3.1.3.5, 3.1.3.89). Catalysed by 5'-nucleotidase: PL78_01255; 5'/3'-nucleotidase: surE; 5'-nucleotidase: PL78_03315; 5'-deoxynucleotidase: PL78_16640; 5'-nucleotidase / UDP-sugar diphosphatase: ushA.
Deoxyguanosine <=> Guanine. Deoxyguanosine + Orthophosphate <=> Guanine + 2-Deoxy-D-ribose 1-phosphate (R01969, EC 2.4.2.1). Catalysed by purine-nucleoside phosphorylase: deoD.
GTP <=> dGTP. GTP + Formate <=> dGTP + CO2 + H2O (R11633, EC 1.1.98.6). Catalysed by ribonucleoside-triphosphate reductase (formate): PL78_13260.
Dihydrofolate <=> Folate. Dihydrofolate + NAD+ <=> Folate + NADH + H+ (R02235, EC 1.5.1.3). Catalysed by dihydrofolate reductase: folA.
Folate <=> Tetrahydrofolate. Tetrahydrofolate + 2 NAD+ <=> Folate + 2 NADH + 2 H+ (R00937, EC 1.5.1.3). Catalysed by dihydrofolate reductase: folA.
Tetrahydrofolate <=> 10-Formyltetrahydrofolate. 10-Formyltetrahydrofolate + H2O <=> Formate + Tetrahydrofolate (R00944, EC 3.5.1.10). Catalysed by formyltetrahydrofolate deformylase: PL78_04775.
Folinic acid <=> 5,10-Methenyltetrahydrofolate. ATP + Folinic acid + H+ <=> ADP + Orthophosphate + 5,10-Methenyltetrahydrofolate (R02301, EC 6.3.3.2). Catalysed by 5-formyltetrahydrofolate cyclo-ligase: PL78_09110.
Tetrahydrofolate <=> 10-Formyltetrahydrofolate. L-Methionyl-tRNA + 10-Formyltetrahydrofolate <=> Tetrahydrofolate + N-Formylmethionyl-tRNA (R03940, EC 2.1.2.9). Catalysed by methionyl-tRNA formyltransferase: fmt (PL78_11165).
Tetrahydrofolate <=> 5,10-Methenyltetrahydrofolate. 5'-Phosphoribosylglycinamide + 5,10-Methenyltetrahydrofolate + H2O <=> 5'-Phosphoribosyl-N-formylglycinamide + Tetrahydrofolate (R04326, EC 2.1.2.2). Catalysed by phosphoribosylglycinamide formyltransferase 1: purN.
Folate <=> Tetrahydrofolate. Tetrahydrofolate + 2 NADP+ <=> Folate + 2 NADPH + 2 H+ (R00940, EC 1.5.1.3). Catalysed by dihydrofolate reductase: folA.
Dihydrofolate <=> Folate. Dihydrofolate + NADP+ <=> Folate + NADPH + H+ (R02236, EC 1.5.1.3). Catalysed by dihydrofolate reductase: folA.
Thiosulfate <=> Sulfite. Thiosulfate + Cyanide ion <=> Sulfite + Thiocyanate (R01931, EC 2.8.1.1). Catalysed by thiosulfate/3-mercaptopyruvate sulfurtransferase: sseA; thiosulfate sulfurtransferase: glpE (PL78_11765).
P1,P4-Bis(5'-adenosyl)tetraphosphate <=> ADP. P1,P4-Bis(5'-adenosyl)tetraphosphate + H2O <=> 2 ADP (R00125, EC 3.6.1.41). Catalysed by bis(5'-nucleosyl)-tetraphosphatase (symmetrical): apaH (PL78_13815).
AMP <=> Adenine. AMP + H2O <=> Adenine + D-Ribose 5-phosphate (R00182, EC 3.2.2.4). Catalysed by AMP nucleosidase: PL78_05300; pyrimidine/purine-5'-nucleotide nucleosidase: PL78_08700.
Adenosine <=> Adenine. Adenosine + Orthophosphate <=> Adenine + alpha-D-Ribose 1-phosphate (R01561, EC 2.4.2.1). Catalysed by purine-nucleoside phosphorylase: deoD; purine-nucleoside/S-methyl-5'-thioadenosine phosphorylase / adenosine deaminase: PL78_14800; purine/pyrimidine-nucleoside phosphorylase: PL78_06515.
AMP <=> Adenine. AMP + Diphosphate <=> Adenine + 5-Phospho-alpha-D-ribose 1-diphosphate (R00190, EC 2.4.2.7). Catalysed by adenine phosphoribosyltransferase: PL78_00620.
ATP <=> AMP. ATP + H2O <=> AMP + Diphosphate (R00087, EC 3.6.1.9). Catalysed by nucleoside triphosphate diphosphatase: mazG.
ATP <=> 3',5'-Cyclic AMP. ATP <=> 3',5'-Cyclic AMP + Diphosphate (R00089, EC 4.6.1.1). Catalysed by adenylate cyclase, class 1: cyaA; adenylate cyclase, class 2: PL78_01815.
3',5'-Cyclic AMP <=> AMP. 3',5'-Cyclic AMP + H2O <=> AMP (R00191, EC 3.1.4.17, 3.1.4.53). Catalysed by 3',5'-cyclic-nucleotide phosphodiesterase: PL78_01385; 3',5'-cyclic-AMP phosphodiesterase: PL78_09865.
dATP <=> dADP. dATP + Pyruvate <=> dADP + Phosphoenolpyruvate (R01138, EC 2.7.1.40). Catalysed by pyruvate kinase: PL78_04480, PL78_05960.
dADP <=> dAMP. ATP + dAMP <=> ADP + dADP (R01547, EC 2.7.4.3). Catalysed by adenylate kinase: adk.
dAMP <=> Deoxyadenosine. dAMP + H2O <=> Deoxyadenosine + Orthophosphate (R02088, EC 3.1.3.5, 3.1.3.89). Catalysed by 5'-nucleotidase: PL78_01255; 5'/3'-nucleotidase: surE; 5'-nucleotidase: PL78_03315; 5'-deoxynucleotidase: PL78_16640; 5'-nucleotidase / UDP-sugar diphosphatase: ushA.
Deoxyadenosine <=> Deoxyinosine. Deoxyadenosine + H2O <=> Deoxyinosine + Ammonia (R02556, EC 3.5.4.4). Catalysed by adenosine deaminase: PL78_05170.
Deoxyadenosine <=> Adenine. Deoxyadenosine + Orthophosphate <=> Adenine + 2-Deoxy-D-ribose 1-phosphate (R02557, EC 2.4.2.1). Catalysed by purine-nucleoside phosphorylase: deoD.
ATP <=> dATP. ATP + Formate <=> dATP + CO2 + H2O (R11634, EC 1.1.98.6). Catalysed by ribonucleoside-triphosphate reductase (formate): PL78_13260.
L-Methionine <=> L-Methionine S-oxide. L-Methionine + Thioredoxin disulfide + H2O <=> L-Methionine S-oxide + Thioredoxin (R02025, EC 1.8.4.14). Catalysed by L-methionine (R)-S-oxide reductase: PL78_18890.
Cob(I)yrinate a,c diamide <=> Adenosyl cobyrinate a,c diamide. Cob(I)yrinate a,c diamide + ATP <=> Adenosyl cobyrinate a,c diamide + Triphosphate (R05220, EC 2.5.1.17). Catalysed by cob(I)alamin adenosyltransferase: PL78_04975.
1-(5'-Phosphoribosyl)-5-amino-4-imidazolecarboxamide <=> 5-Amino-4-imidazolecarboxyamide. 1-(5'-Phosphoribosyl)-5-amino-4-imidazolecarboxamide + Diphosphate <=> 5-Amino-4-imidazolecarboxyamide + 5-Phospho-alpha-D-ribose 1-diphosphate (R04378, EC 2.4.2.7). Catalysed by adenine phosphoribosyltransferase: PL78_00620.
IMP <=> Inosine. ATP + Inosine <=> ADP + IMP (R01131, EC 2.7.1.73). Catalysed by inosine kinase: PL78_00765.
Hypoxanthine <=> Deoxyinosine. Deoxyinosine + Orthophosphate <=> Hypoxanthine + 2-Deoxy-D-ribose 1-phosphate (R02748, EC 2.4.2.1). Catalysed by purine-nucleoside phosphorylase: deoD.
IMP <=> Hypoxanthine. IMP + Diphosphate <=> Hypoxanthine + 5-Phospho-alpha-D-ribose 1-diphosphate (R01132, EC 2.4.2.8). Catalysed by hypoxanthine phosphoribosyltransferase: PL78_14175.
IMP <=> GMP. IMP + Ammonia + NADP+ <=> GMP + NADPH + H+ (R01134, EC 1.7.1.7). Catalysed by GMP reductase: PL78_14060.
Dimethylallyl diphosphate <=> tRNA containing 6-isopentenyladenosine. Dimethylallyl diphosphate + tRNA adenine <=> Diphosphate + tRNA containing 6-isopentenyladenosine (R01122, EC 2.5.1.75). Catalysed by tRNA dimethylallyltransferase: miaA (PL78_12775).
3-Methyl-2-oxobutanoic acid <=> L-Valine. L-Valine + Pyruvate <=> 3-Methyl-2-oxobutanoic acid + L-Alanine (R01215, EC 2.6.1.66). Catalysed by valine--pyruvate aminotransferase: avtA (PL78_12365); alanine-synthesizing transaminase: PL78_16645.
2-Oxobutanoate <=> Propanoyl-CoA. 2-Oxobutanoate + CoA <=> Propanoyl-CoA + Formate (R06987, EC 2.3.1.54). Catalysed by formate C-acetyltransferase: PL78_02590.
D-Fructose <=> D-Fructose 6-phosphate. ATP + D-Fructose <=> ADP + D-Fructose 6-phosphate (R00760, EC 2.7.1.4). Catalysed by fructokinase: PL78_06505, PL78_13480.
D-Fructose 1-phosphate <=> Glycerone phosphate. D-Fructose 1-phosphate <=> Glycerone phosphate + D-Glyceraldehyde (R02568, EC 4.1.2.13). Catalysed by fructose-bisphosphate aldolase, class II: PL78_09345.
D-Fructose 1-phosphate <=> D-Fructose 1,6-bisphosphate. ATP + D-Fructose 1-phosphate <=> ADP + D-Fructose 1,6-bisphosphate (R13203, EC 2.7.1.56). Catalysed by 1-phosphofructokinase: fruK (PL78_17160).
D-Mannose <=> D-Mannose 6-phosphate. Protein N(pi)-phospho-L-histidine + D-Mannose <=> Protein histidine + D-Mannose 6-phosphate (R02630, EC 2.7.1.191). Catalysed by mannose PTS system EIIAB component: PL78_18615; mannose PTS system EIIC component: PL78_18610; mannose PTS system EIID component: PL78_18605.
D-Fructose <=> D-Fructose 1-phosphate. Protein N(pi)-phospho-L-histidine + D-Fructose <=> Protein histidine + D-Fructose 1-phosphate (R03232, EC 2.7.1.202). Catalysed by fructose PTS system EIIBC or EIIC component: PL78_17165.
alpha-D-Glucose <=> beta-D-Glucose (R01602, EC 5.1.3.3). Catalysed by aldose 1-epimerase: galM.
beta-D-Glucose <=> beta-D-Glucose 6-phosphate. ATP + beta-D-Glucose <=> ADP + beta-D-Glucose 6-phosphate (R01600, EC 2.7.1.2). Catalysed by glucokinase: glk.
alpha-D-Glucose 6-phosphate <=> alpha-D-Glucose. Protein N(pi)-phospho-L-histidine + D-Glucose <=> Protein histidine + alpha-D-Glucose 6-phosphate (R02738, EC 2.7.1.199). Catalysed by sugar PTS system EIIA component: PL78_16020; glucose PTS system EIICB or EIICBA component: PL78_03150; maltose/glucose PTS system EIICB component: PL78_05180.
CTP <=> CMP. CTP + H2O <=> CMP + Diphosphate (R00515, EC 3.6.1.65, 3.6.1.9, 3.6.1.-). Catalysed by nucleoside triphosphate diphosphatase: mazG; nucleoside triphosphate pyrophosphatase: PL78_10715; (d)CTP diphosphatase: PL78_04750.
CMP <=> Cytosine. CMP + H2O <=> Cytosine + D-Ribose 5-phosphate (R00510, EC 3.2.2.10). Catalysed by pyrimidine/purine-5'-nucleotide nucleosidase: PL78_08700.
CMP <=> Cytidine. CMP + H2O <=> Cytidine + Orthophosphate (R00511, EC 3.1.3.5, 3.1.3.-). Catalysed by 5'-nucleotidase: PL78_01255; 5'/3'-nucleotidase: surE; pyrimidine 5'-nucleotidase: PL78_05350; 5'-nucleotidase / UDP-sugar diphosphatase: ushA.
Cytidine <=> Uridine. Cytidine + H2O <=> Uridine + Ammonia (R01878, EC 3.5.4.5). Catalysed by cytidine deaminase: PL78_02145.
Uridine <=> Uracil. Uridine + H2O <=> Uracil + D-Ribose (R01080, EC 3.2.2.3, 3.2.2.8). Catalysed by pyrimidine-specific ribonucleoside hydrolase: rihA (PL78_01160).
Uracil <=> Cytosine. Cytosine + H2O <=> Uracil + Ammonia (R00974, EC 3.5.4.1). Catalysed by cytosine/creatinine deaminase: PL78_11555.
Cytidine <=> Cytosine. Cytidine + H2O <=> Cytosine + D-Ribose (R02137, EC 3.2.2.8). Catalysed by pyrimidine-specific ribonucleoside hydrolase: rihA.
Cytidine <=> Cytosine. Cytidine + Orthophosphate <=> Cytosine + alpha-D-Ribose 1-phosphate (R02296, EC 2.4.2.2). Catalysed by purine/pyrimidine-nucleoside phosphorylase: PL78_06515.
CMP <=> Cytidine. ATP + Cytidine <=> ADP + CMP (R00513, EC 2.7.1.48). Catalysed by uridine kinase: PL78_02190.
CMP <=> Cytidine. UTP + Cytidine <=> UDP + CMP (R00516). Catalysed by uridine kinase: PL78_02190.
CMP <=> Cytidine. GTP + Cytidine <=> GDP + CMP (R00517, EC 2.7.1.48). Catalysed by uridine kinase: PL78_02190.
CMP <=> Cytidine. dATP + Cytidine <=> dADP + CMP (R01548). Catalysed by uridine kinase: PL78_02190.
CMP <=> Cytidine. dGTP + Cytidine <=> dGDP + CMP (R02091). Catalysed by uridine kinase: PL78_02190.
CMP <=> Cytidine. dCTP + Cytidine <=> dCDP + CMP (R02371). Catalysed by uridine kinase: PL78_02190.
CMP <=> Cytidine. dUTP + Cytidine <=> dUDP + CMP (R02372). Catalysed by uridine kinase: PL78_02190.
CDP <=> CMP. ATP + CMP <=> ADP + CDP (R00512, EC 2.7.4.25). Catalysed by CMP/dCMP kinase: PL78_02620.
dCTP <=> dCMP. dCTP + H2O <=> dCMP + Diphosphate (R01668, EC 3.6.1.65). Catalysed by (d)CTP diphosphatase: PL78_04750.
dCTP <=> dUTP. dCTP + H2O <=> dUTP + Ammonia (R02325, EC 3.5.4.13). Catalysed by dCTP deaminase: PL78_02195.
dUDP <=> dUMP. ATP + dUMP <=> ADP + dUDP (R02098, EC 2.7.4.9). Catalysed by dTMP kinase: PL78_03135.
dUTP <=> UTP. UTP + Formate <=> dUTP + CO2 + H2O (R11635, EC 1.1.98.6). Catalysed by ribonucleoside-triphosphate reductase (formate): PL78_13260.
CTP <=> dCTP. CTP + Formate <=> dCTP + CO2 + H2O (R11636, EC 1.1.98.6). Catalysed by ribonucleoside-triphosphate reductase (formate): PL78_13260.
L-Serine <=> D-Serine (R00589, EC 5.1.1.10). Catalysed by amino-acid racemase: PL78_16435.
D-Serine <=> Pyruvate. D-Serine <=> Pyruvate + Ammonia (R00221, EC 4.3.1.18). Catalysed by D-serine dehydratase: PL78_16220.
L-Serine <=> Dehydroalanine. L-Serine <=> Dehydroalanine + H2O (R00590, EC 4.3.1.17). Catalysed by L-serine dehydratase: PL78_02330, PL78_18635.
L-Serine <=> L-Cysteine. L-Serine + Hydrogen sulfide <=> L-Cysteine + H2O (R00891, EC 4.2.1.22). Catalysed by cystathionine beta-synthase: PL78_02320.
L-Serine <=> 5,10-Methylenetetrahydromethanopterin. L-Serine + 5,6,7,8-Tetrahydromethanopterin <=> 5,10-Methylenetetrahydromethanopterin + Glycine + H2O (R09099, EC 2.1.2.1). Catalysed by glycine hydroxymethyltransferase: PL78_15410.
Chitin <=> N-Acetyl-D-glucosamine. Chitin + H2O <=> N-Acetyl-D-glucosamine + Chitin (R01206, EC 3.2.1.14). Catalysed by chitinase: PL78_03740, PL78_11910.
Chitin <=> Chitobiose. Chitin + H2O <=> Chitobiose + Chitin (R02334, EC 3.2.1.14). Catalysed by chitinase: PL78_03740, PL78_11910.
Chitobiose <=> N-Acetyl-D-glucosamine. Chitobiose + H2O <=> 2 N-Acetyl-D-glucosamine (R00022, EC 3.2.1.52). Catalysed by beta-N-acetylhexosaminidase: PL78_03175; hexosaminidase: PL78_01295.
Uroporphyrinogen I <=> Coproporphyrinogen I. Uroporphyrinogen I <=> Coproporphyrinogen I + 4 CO2 (R04972, EC 4.1.1.37). Catalysed by uroporphyrinogen decarboxylase: hemE.
Heme <=> Heme O. Heme + H2O + trans,trans-Farnesyl diphosphate <=> Heme O + Diphosphate (R07411, EC 2.5.1.141). Catalysed by heme o synthase: PL78_00400.
Hydroxyproline <=> L-1-Pyrroline-3-hydroxy-5-carboxylate. Hydroxyproline + NAD+ <=> L-1-Pyrroline-3-hydroxy-5-carboxylate + NADH + H+ (R03291, EC 1.5.1.2). Catalysed by pyrroline-5-carboxylate reductase: PL78_09460.
Hydroxyproline <=> L-1-Pyrroline-3-hydroxy-5-carboxylate. Hydroxyproline + NADP+ <=> L-1-Pyrroline-3-hydroxy-5-carboxylate + NADPH + H+ (R03293, EC 1.5.1.2). Catalysed by pyrroline-5-carboxylate reductase: PL78_09460.
alpha-D-Ribose 1-phosphate <=> D-Ribose 5-phosphate (R01057, EC 5.4.2.2, 5.4.2.7). Catalysed by phosphoglucomutase: PL78_01330; phosphopentomutase: PL78_13570, PL78_15385.
UMP <=> UTP. UTP + H2O <=> UMP + Diphosphate (R00662, EC 3.6.1.9, 3.6.1.-). Catalysed by nucleoside triphosphate diphosphatase: mazG; nucleoside triphosphate pyrophosphatase: PL78_10715; UTP pyrophosphatase: PL78_10245.
UMP <=> Uridine. UMP + H2O <=> Uridine + Orthophosphate (R00963, EC 3.1.3.5, 3.1.3.-). Catalysed by 5'-nucleotidase: PL78_01255; 5'/3'-nucleotidase: surE; pyrimidine 5'-nucleotidase: PL78_05350; 5'-nucleotidase / UDP-sugar diphosphatase: ushA.
UMP <=> Uracil. UMP + Diphosphate <=> Uracil + 5-Phospho-alpha-D-ribose 1-diphosphate (R00966, EC 2.4.2.9). Catalysed by uracil phosphoribosyltransferase: upp (PL78_15730).
UMP <=> Uridine. UTP + Uridine <=> UDP + UMP (R00967). Catalysed by uridine kinase: PL78_02190.
UMP <=> Uridine. GTP + Uridine <=> GDP + UMP (R00968, EC 2.7.1.48). Catalysed by uridine kinase: PL78_02190.
UMP <=> Uridine. ITP + Uridine <=> IDP + UMP (R00970). Catalysed by uridine kinase: PL78_02190.
UMP <=> Uridine. dGTP + Uridine <=> dGDP + UMP (R01880). Catalysed by uridine kinase: PL78_02190.
UMP <=> Uridine. dTTP + Uridine <=> dTDP + UMP (R02097). Catalysed by uridine kinase: PL78_02190.
UMP <=> Uridine. dCTP + Uridine <=> dCDP + UMP (R02327). Catalysed by uridine kinase: PL78_02190.
UMP <=> Uridine. dUTP + Uridine <=> dUDP + UMP (R02332). Catalysed by uridine kinase: PL78_02190.
UMP <=> Uracil. UMP + H2O <=> Uracil + D-Ribose 5-phosphate (R12955, EC 3.2.2.10). Catalysed by pyrimidine/purine-5'-nucleotide nucleosidase: PL78_08700.
Riboflavin <=> FMN. FMN + H2O <=> Riboflavin + Orthophosphate (R00548, EC 3.1.3.102, 3.1.3.2). Catalysed by 4-phytase / acid phosphatase: PL78_17440; acid phosphatase (class B): aphA (PL78_19060); FMN hydrolase / 5-amino-6-(5-phospho-D-ribitylamino)uracil phosphatase: PL78_05275; FMN hydrolase / 5-amino-6-(5-phospho-D-ribitylamino)uracil phosphatase: PL78_07405.
Thiamin diphosphate <=> Thiamin monophosphate. Thiamin diphosphate + H2O <=> Thiamin monophosphate + Orthophosphate (R00615, EC 3.6.1.-). Catalysed by ribosome biogenesis GTPase / thiamine phosphate phosphatase: PL78_12725.
Thiamin diphosphate <=> Thiamin triphosphate. Thiamin diphosphate + ADP <=> Thiamin triphosphate + AMP (R11319, EC 2.7.4.3). Catalysed by adenylate kinase: adk.
1-Phosphatidyl-D-myo-inositol <=> Inositol 1-phosphate. 1-Phosphatidyl-D-myo-inositol + H2O <=> Inositol 1-phosphate + 1,2-Diacyl-sn-glycerol (R03332, EC 4.6.1.13). Catalysed by 1-phosphatidylinositol phosphodiesterase: PL78_06870, PL78_06875.
Inositol 1-phosphate <=> myo-Inositol. Inositol 1-phosphate + H2O <=> myo-Inositol + Orthophosphate (R01185, EC 3.1.3.25). Catalysed by myo-inositol-1(or 4)-monophosphatase: PL78_15435.
Menaquinone <=> Menaquinol. Menaquinone + H+ + NADH <=> Menaquinol + NAD+ (R02964, EC 1.6.5.2). Catalysed by NAD(P)H dehydrogenase (quinone): PL78_17860.
2-Polyprenyl-6-methoxyphenol <=> 2-Polyprenyl-6-methoxy-1,4-benzoquinone. 2-Polyprenyl-6-methoxyphenol + Oxygen <=> 2-Polyprenyl-6-methoxy-1,4-benzoquinone + H2O (R08773, EC 1.14.13.-). Catalysed by 2-octaprenyl-6-methoxyphenol hydroxylase: PL78_09090.
2-Polyprenyl-6-methoxy-1,4-benzoquinone <=> 2-Polyprenyl-3-methyl-6-methoxy-1,4-benzoquinone. 2-Polyprenyl-6-methoxy-1,4-benzoquinone + S-Adenosyl-L-methionine <=> 2-Polyprenyl-3-methyl-6-methoxy-1,4-benzoquinone + S-Adenosyl-L-homocysteine (R08774). Catalysed by demethylmenaquinone methyltransferase / 2-methoxy-6-polyprenyl-1,4-benzoquinol methylase: ubiE.
2-Polyprenyl-3-methyl-6-methoxy-1,4-benzoquinone <=> 2-Polyprenyl-3-methyl-5-hydroxy-6-methoxy-1,4-benzoquinone. 2-Polyprenyl-3-methyl-6-methoxy-1,4-benzoquinone + Reduced acceptor + Oxygen <=> 2-Polyprenyl-3-methyl-5-hydroxy-6-methoxy-1,4-benzoquinone + Acceptor + H2O (R08775, EC 1.14.13.-). Catalysed by 3-demethoxyubiquinol 3-hydroxylase: ubiF.
Links Ubiquinol and Ubiquinone. 2 Ubiquinol + Oxygen + 4 H+ <=> 2 Ubiquinone + 2 H2O + 4 H+ (R11325, EC 7.1.1.7). Catalysed by cytochrome bd ubiquinol oxidase subunit I: PL78_01480, PL78_04100; cytochrome bd ubiquinol oxidase subunit II: PL78_01485, PL78_04095.
Links Ubiquinol and Ubiquinone. 2 Ubiquinol + Oxygen + 8 H+ <=> 2 Ubiquinone + 2 H2O + 8 H+ (R11335, EC 7.1.1.3). Catalysed by cytochrome o ubiquinol oxidase subunit II: PL78_00420; cytochrome o ubiquinol oxidase subunit I: PL78_00415.
meso-2,6-Diaminoheptanedioate <=> UDP-N-acetylmuramoyl-L-alanyl-gamma-D-glutamyl-meso-2,6-diaminopimelate. ATP + UDP-N-acetylmuramoyl-L-alanyl-D-glutamate + meso-2,6-Diaminoheptanedioate <=> ADP + Orthophosphate + UDP-N-acetylmuramoyl-L-alanyl-gamma-D-glutamyl-meso-2,6-diaminopimelate (R02788, EC 6.3.2.13). Catalysed by UDP-N-acetylmuramoyl-L-alanyl-D-glutamate--2,6-diaminopimelate ligase: murE (PL78_13965).
UDP-N-acetylmuramoyl-L-alanyl-gamma-D-glutamyl-meso-2,6-diaminopimelate <=> UDP-N-acetylmuramoyl-L-alanyl-D-glutamyl-6-carboxy-L-lysyl-D-alanyl-D-alanine. ATP + UDP-N-acetylmuramoyl-L-alanyl-gamma-D-glutamyl-meso-2,6-diaminopimelate + D-Alanyl-D-alanine <=> ADP + Orthophosphate + UDP-N-acetylmuramoyl-L-alanyl-D-glutamyl-6-carboxy-L-lysyl-D-alanyl-D-alanine (R04617, EC 6.3.2.10). Catalysed by UDP-N-acetylmuramoyl-tripeptide--D-alanyl-D-alanine ligase: murF (PL78_13970).

The pathway described above: Metabolic pathways - Yersinia entomophaga
KEGG pathway yeg01100
